A KEGG organism pathway
Organism: Pseudomonas putida HB3267 (Prokaryotes > Bacteria > other Gammaproteobacteria > Pseudomonas)
Genes are placed on KEGG's reference pathway by orthology. The organism may not use every step.

[Genes]
- B479_06175: DNA mismatch repair protein MutS [K03555]
- mutL (B479_23945): DNA mismatch repair protein [K03572]
- uvrD (B479_26495): DNA-dependent helicase II [K03657; EC 5.6.2.4]
- B479_13735: putative ATP-dependent helicase [K03657; EC 5.6.2.4]
- sbcB (B479_21575): exonuclease I [K01141; EC 3.1.11.1]
- xseA (B479_05415): exodeoxyribonuclease VII large subunit [K03601; EC 3.1.11.6]
- B479_03125: exodeoxyribonuclease VII small subunit [K03602; EC 3.1.11.6]
- B479_08510: exodeoxyribonuclease X [K10857; EC 3.1.11.-]
- B479_05705: single-stranded-DNA-specific exonuclease RecJ [K07462; EC 3.1.-.-]
- B479_02910: single-stranded DNA-binding protein [K03111]
- dnaE (B479_06085): DNA polymerase III subunit alpha [K02337; EC 2.7.7.7]
- B479_00255: DNA polymerase III subunit beta [K02338; EC 2.7.7.7]
- B479_18200: DNA polymerase III subunits gamma and tau [K02343; EC 2.7.7.7]
- holA (B479_23425): DNA polymerase III subunit delta [K02340; EC 2.7.7.7]
- B479_07510: DNA polymerase III subunit delta' [K02341; EC 2.7.7.7]
- B479_17620: DNA polymerase III subunit epsilon [K02342; EC 2.7.7.7]
- B479_02245: DNA polymerase III subunit epsilon [K02342; EC 2.7.7.7]
- B479_23285: DNA polymerase III subunit epsilon [K02342; EC 2.7.7.7]
- B479_05190: DNA polymerase III subunit chi [K02339; EC 2.7.7.7]
- ligA (B479_18235): NAD-dependent DNA ligase LigA [K01972; EC 6.5.1.2]
- ligB (B479_24300): NAD-dependent DNA ligase LigB [K01972; EC 6.5.1.2]

Name of this pathway: Mismatch repair - Pseudomonas putida HB3267
KEGG pathway ppuh03430
Class: Genetic Information Processing > Replication and repair
